Fatty acid synthesis in Escherichia coli KTE10
Subsystem of AGORA2 Escherichia coli KTE10, a genome-scale metabolic model of Escherichia coli KTE10, version 2.01. It holds 133 reactions and 13 genes.

1. 10-methyl-trans-undec-2-enoyl-ACPNAD+ oxidoreductase (A-specific), EC 1.3.1.9
   10-methyl-trans-undec-2-enoyl-ACP + H+ + NADH => 10-methyl-undecanoyl-ACP + NAD+  (cytosol)
   Genes: WCM_RS07530
   MetaNetX MNXR27722

2. 10-methyl-undecanoyl-ACPmalonyl-[acyl-carrier-protein] C-acyltransferase (decarboxylating), EC 2.3.1.41
   10-methyl-undecanoyl-ACP + H+ + Malonyl-[acyl-carrier protein] => 12-methyl-3-oxo-tridecanoyl-ACP + acyl carrier protein + CO2  (cytosol)
   Genes: WCM_RS08490 and WCM_RS08510
   MetaNetX MNXR47572

3. 12-methyl-3-oxo-tridecanoyl-ACPNADP+ oxidoreductase, EC 1.1.1.100
   12-methyl-3-oxo-tridecanoyl-ACP + H+ + NADPH <=> 12-methyl-3-hydroxy-tridecanoyl-ACP + NADP+  (cytosol)
   Genes: WCM_RS08500 or WCM_RS15015
   MetaNetX MNXR27700

4. Fatty-acyl-ACP synthase (n-C14:0ACP), reversed
   acyl carrier protein + CO2 + H2O + Myristoyl-ACP (n-C14:0ACP) + 2 NADP+ => Dodecanoyl-ACP (n-C12:0ACP) + 3 H+ + Malonyl-[acyl-carrier protein] + 2 NADPH  (cytosol)
   MetaNetX MNXR55397

5. 3-oxoacyl-[acyl-carrier-protein] synthase (n-C14:0), EC 2.3.1.41
   Dodecanoyl-ACP (n-C12:0ACP) + H+ + Malonyl-[acyl-carrier protein] => 3-Oxotetradecanoyl-[acyl-carrier protein] + acyl carrier protein + CO2  (cytosol)
   Genes: (WCM_RS08510 and WCM_RS08490) or WCM_RS01830
   MetaNetX MNXR81382

6. 3-oxoacyl-[acyl-carrier-protein] reductase (n-C14:0), EC 1.1.1.100
   3-Oxotetradecanoyl-[acyl-carrier protein] + H+ + NADPH <=> (R)-3-Hydroxytetradecanoyl-[acyl-carrier protein] + NADP+  (cytosol)
   Genes: WCM_RS15015 or WCM_RS08500
   MetaNetX MNXR68185

7. 3-hydroxyacyl-[acyl-carrier-protein] dehydratase (n-C14:0), EC 4.2.1.59
   (R)-3-Hydroxytetradecanoyl-[acyl-carrier protein] => H2O + trans-Tetradec-2-enoyl-[acyl-carrier protein]  (cytosol)
   MetaNetX MNXR68170

8. enoyl-[acyl-carrier-protein] reductase (NADH) (n-C14:0), EC 1.3.1.9
   H+ + NADH + trans-Tetradec-2-enoyl-[acyl-carrier protein] => Myristoyl-ACP (n-C14:0ACP) + NAD+  (cytosol)
   Genes: WCM_RS07530
   MetaNetX MNXR68773

9. 3-oxoacyl-[acyl-carrier-protein] synthase (n-C16:0), EC 2.3.1.41
   H+ + Malonyl-[acyl-carrier protein] + Myristoyl-ACP (n-C14:0ACP) => 3-Oxohexadecanoyl-[acyl-carrier protein] + acyl carrier protein + CO2  (cytosol)
   Genes: (WCM_RS08490 and WCM_RS08510) or WCM_RS01830
   MetaNetX MNXR81383

10. 3-oxoacyl-[acyl-carrier-protein] reductase (n-C16:0), EC 1.1.1.100
   3-Oxohexadecanoyl-[acyl-carrier protein] + H+ + NADPH <=> R-3-hydroxypalmitoyl-[acyl-carrier protein] + NADP+  (cytosol)
   Genes: WCM_RS15015 or WCM_RS08500
   MetaNetX MNXR68186

11. 3-hydroxyacyl-[acyl-carrier-protein] dehydratase (n-C16:0), EC 4.2.1.59
   R-3-hydroxypalmitoyl-[acyl-carrier protein] => H2O + trans-Hexadec-2-enoyl-[acyl-carrier protein]  (cytosol)
   MetaNetX MNXR68172

12. enoyl-[acyl-carrier-protein] reductase (NADH) (n-C16:0), EC 1.3.1.9
   H+ + NADH + trans-Hexadec-2-enoyl-[acyl-carrier protein] => NAD+ + Palmitoyl-ACP (n-C16:0ACP)  (cytosol)
   Genes: WCM_RS07530
   MetaNetX MNXR74372

13. 3-oxoacyl-[acyl-carrier-protein] synthase (n-C18:0), EC 2.3.1.41
   H+ + Malonyl-[acyl-carrier protein] + Palmitoyl-ACP (n-C16:0ACP) => 3-Oxooctadecanoyl-[acyl-carrier protein] + acyl carrier protein + CO2  (cytosol)
   Genes: WCM_RS08490 and WCM_RS08510
   MetaNetX MNXR79893

14. 3-oxoacyl-[acyl-carrier-protein] reductase (n-C18:0), EC 1.1.1.100
   3-Oxooctadecanoyl-[acyl-carrier protein] + H+ + NADPH <=> (R)-3-Hydroxyoctadecanoyl-[acyl-carrier protein] + NADP+  (cytosol)
   Genes: WCM_RS15015 or WCM_RS08500
   MetaNetX MNXR27735

15. 3-hydroxyacyl-[acyl-carrier-protein] dehydratase (n-C18:0), EC 4.2.1.59
   (R)-3-Hydroxyoctadecanoyl-[acyl-carrier protein] => H2O + trans-octadec-2-enoyl-[acyl-carrier protein]  (cytosol)
   MetaNetX MNXR27736

16. enoyl-[acyl-carrier-protein] reductase (NADH) (n-C18:0), EC 1.3.1.9
   H+ + NADH + trans-octadec-2-enoyl-[acyl-carrier protein] => NAD+ + Octadecanoyl-ACP (n-C18:0ACP)  (cytosol)
   Genes: WCM_RS07530
   MetaNetX MNXR27738

17. 3-oxoacyl-[acyl-carrier-protein] synthase (n-C10:0), EC 2.3.1.41
   H+ + Malonyl-[acyl-carrier protein] + Octanoyl-ACP (n-C8:0ACP) => 3-Oxodecanoyl-[acyl-carrier protein] + acyl carrier protein + CO2  (cytosol)
   Genes: (WCM_RS08510 and WCM_RS08490) or WCM_RS01830
   MetaNetX MNXR81380

18. 3-oxoacyl-[acyl-carrier-protein] reductase (n-C10:0), EC 1.1.1.100
   3-Oxodecanoyl-[acyl-carrier protein] + H+ + NADPH <=> (R)-3-Hydroxydecanoyl-[acyl-carrier protein] + NADP+  (cytosol)
   Genes: WCM_RS08500 or WCM_RS15015
   MetaNetX MNXR68183

19. 3-hydroxyacyl-[acyl-carrier-protein] dehydratase (n-C10:0), EC 4.2.1.59
   (R)-3-Hydroxydecanoyl-[acyl-carrier protein] => H2O + trans-Dec-2-enoyl-[acyl-carrier protein]  (cytosol)
   MetaNetX MNXR68167

20. enoyl-[acyl-carrier-protein] reductase (NADH) (n-C10:0), EC 1.3.1.9
   H+ + NADH + trans-Dec-2-enoyl-[acyl-carrier protein] => Decanoyl-ACP (n-C10:0ACP) + NAD+  (cytosol)
   Genes: WCM_RS07530
   MetaNetX MNXR68768

21. 3-oxoacyl-[acyl-carrier-protein] synthase (n-C12:0), EC 2.3.1.41
   Decanoyl-ACP (n-C10:0ACP) + H+ + Malonyl-[acyl-carrier protein] => 3-Oxododecanoyl-[acyl-carrier protein] + acyl carrier protein + CO2  (cytosol)
   Genes: (WCM_RS08510 and WCM_RS08490) or WCM_RS01830
   MetaNetX MNXR81381

22. 3-oxoacyl-[acyl-carrier-protein] reductase (n-C12:0), EC 1.1.1.100
   3-Oxododecanoyl-[acyl-carrier protein] + H+ + NADPH <=> (R)-3-Hydroxydodecanoyl-[acyl-carrier protein] + NADP+  (cytosol)
   Genes: WCM_RS08500 or WCM_RS15015
   MetaNetX MNXR68184

23. 3-hydroxyacyl-[acyl-carrier-protein] dehydratase (n-C12:0), EC 4.2.1.59
   (R)-3-Hydroxydodecanoyl-[acyl-carrier protein] => H2O + trans-Dodec-2-enoyl-[acyl-carrier protein]  (cytosol)
   MetaNetX MNXR68168

24. enoyl-[acyl-carrier-protein] reductase (NADH) (n-C12:0), EC 1.3.1.9
   H+ + NADH + trans-Dodec-2-enoyl-[acyl-carrier protein] => Dodecanoyl-ACP (n-C12:0ACP) + NAD+  (cytosol)
   Genes: WCM_RS07530
   MetaNetX MNXR68770

25. 10-methyl-dodecanoyl-ACPmalonyl-[acyl-carrier-protein] C-acyltransferase (decarboxylating), EC 2.3.1.41
   10-methyl-dodecanoyl-ACP + H+ + Malonyl-[acyl-carrier protein] => 12-methyl-3-oxo-tetra-decanoyl-ACP + acyl carrier protein + CO2  (cytosol)
   Genes: WCM_RS08510 and WCM_RS08490
   MetaNetX MNXR47558

26. 12-methyl-3-oxo-tetra-decanoyl-ACPNADP+ oxidoreductase, EC 1.1.1.100
   12-methyl-3-oxo-tetra-decanoyl-ACP + H+ + NADPH <=> 12-methyl-3-hydroxy-tetra-decanoyl-ACP + NADP+  (cytosol)
   Genes: WCM_RS15015 or WCM_RS08500
   MetaNetX MNXR27650

27. 12-methyl-3-hydroxy-tetra-decanoyl-ACP hydro-lyase, EC 4.2.1.59
   12-methyl-3-hydroxy-tetra-decanoyl-ACP => 12-methyl-trans-tetra-dec-2-enoyl-ACP + H2O  (cytosol)
   MetaNetX MNXR27651

28. 12-methyl-trans-tetra-dec-2-enoyl-ACPNAD+ oxidoreductase (A-specific), EC 1.3.1.9
   12-methyl-trans-tetra-dec-2-enoyl-ACP + H+ + NADH => 12-methyl-tetra-decanoyl-ACP + NAD+  (cytosol)
   Genes: WCM_RS07530
   MetaNetX MNXR27711

29. 12-methyl-tetra-decanoyl-ACPmalonyl-[acyl-carrier-protein] C-acyltransferase (decarboxylating), EC 2.3.1.41
   12-methyl-tetra-decanoyl-ACP + H+ + Malonyl-[acyl-carrier protein] => 14-methyl-3-oxo-hexa-decanoyl-ACP + acyl carrier protein + CO2  (cytosol)
   Genes: WCM_RS08510 and WCM_RS08490
   MetaNetX MNXR47559

30. 14-methyl-3-oxo-hexa-decanoyl-ACPNADP+ oxidoreductase, EC 1.1.1.100
   14-methyl-3-oxo-hexa-decanoyl-ACP + H+ + NADPH <=> 14-methyl-3-hydroxy-hexa-decanoyl-ACP + NADP+  (cytosol)
   Genes: WCM_RS15015 or WCM_RS08500
   MetaNetX MNXR27654

31. 14-methyl-3-hydroxy-hexa-decanoyl-ACP hydro-lyase, EC 4.2.1.59
   14-methyl-3-hydroxy-hexa-decanoyl-ACP => 14-methyl-trans-hexa-dec-2-enoyl-ACP + H2O  (cytosol)
   MetaNetX MNXR27655

32. 14-methyl-trans-hexa-dec-2-enoyl-ACPNAD+ oxidoreductase (A-specific), EC 1.3.1.9
   14-methyl-trans-hexa-dec-2-enoyl-ACP + H+ + NADH => 14-methyl-hexa-decanoyl-ACP + NAD+  (cytosol)
   Genes: WCM_RS07530
   MetaNetX MNXR27712

33. 11-methyl-dodecanoyl-ACPmalonyl-[acyl-carrier-protein] C-acyltransferase (decarboxylating), EC 2.3.1.41
   11-methyl-dodecanoyl-ACP + H+ + Malonyl-[acyl-carrier protein] => 13-methyl-3-oxo-tetra-decanoyl-ACP + acyl carrier protein + CO2  (cytosol)
   Genes: WCM_RS08510 and WCM_RS08490
   MetaNetX MNXR47565

34. 13-methyl-3-oxo-tetra-decanoyl-ACPNADP+ oxidoreductase, EC 1.1.1.100
   13-methyl-3-oxo-tetra-decanoyl-ACP + H+ + NADPH <=> 13-methyl-3-hydroxy-tetra-decanoyl-ACP + NADP+  (cytosol)
   Genes: WCM_RS08500 or WCM_RS15015
   MetaNetX MNXR27675

35. 13-methyl-3-hydroxy-tetra-decanoyl-ACP hydro-lyase, EC 4.2.1.59
   13-methyl-3-hydroxy-tetra-decanoyl-ACP => 13-methyl-trans-tetra-dec-2-enoyl-ACP + H2O  (cytosol)
   MetaNetX MNXR27676

36. 13-methyl-trans-tetra-dec-2-enoyl-ACPNAD+ oxidoreductase (A-specific), EC 1.3.1.9
   13-methyl-trans-tetra-dec-2-enoyl-ACP + H+ + NADH => 13-methyl-tetra-decanoyl-ACP + NAD+  (cytosol)
   Genes: WCM_RS07530
   MetaNetX MNXR27717

37. 13-methyl-tetra-decanoyl-ACPmalonyl-[acyl-carrier-protein] C-acyltransferase (decarboxylating), EC 2.3.1.41
   13-methyl-tetra-decanoyl-ACP + H+ + Malonyl-[acyl-carrier protein] => 15-methyl-3-oxo-hexa-decanoyl-ACP + acyl carrier protein + CO2  (cytosol)
   Genes: WCM_RS08510 and WCM_RS08490
   MetaNetX MNXR47566

38. 15-methyl-3-oxo-hexa-decanoyl-ACPNADP+ oxidoreductase, EC 1.1.1.100
   15-methyl-3-oxo-hexa-decanoyl-ACP + H+ + NADPH <=> 15-methyl-3-hydroxy-hexa-decanoyl-ACP + NADP+  (cytosol)
   Genes: WCM_RS15015 or WCM_RS08500
   MetaNetX MNXR27679

39. 15-methyl-3-hydroxy-hexa-decanoyl-ACP hydro-lyase, EC 4.2.1.59
   15-methyl-3-hydroxy-hexa-decanoyl-ACP => 15-methyl-trans-hexa-dec-2-enoyl-ACP + H2O  (cytosol)
   MetaNetX MNXR27680

40. 15-methyl-trans-hexa-dec-2-enoyl-ACPNAD+ oxidoreductase (A-specific), EC 1.3.1.9
   15-methyl-trans-hexa-dec-2-enoyl-ACP + H+ + NADH => 15-methyl-hexa-decanoyl-ACP + NAD+  (cytosol)
   Genes: WCM_RS07530
   MetaNetX MNXR27718

41. 12-methyl-tridecanoyl-ACPmalonyl-[acyl-carrier-protein] C-acyltransferase (decarboxylating), EC 2.3.1.41
   12-methyl-tridecanoyl-ACP + H+ + Malonyl-[acyl-carrier protein] => 14-methyl-3-oxo-pentadecanoyl-ACP + acyl carrier protein + CO2  (cytosol)
   Genes: WCM_RS08510 and WCM_RS08490
   MetaNetX MNXR47573

42. 14-methyl-3-oxo-pentadecanoyl-ACPNADP+ oxidoreductase, EC 1.1.1.100
   14-methyl-3-oxo-pentadecanoyl-ACP + H+ + NADPH <=> 14-methyl-3-hydroxy-pentadecanoyl-ACP + NADP+  (cytosol)
   Genes: WCM_RS08500 or WCM_RS15015
   MetaNetX MNXR27704

43. 2-methylpropionyl-ACPmalonyl-[acyl-carrier-protein] C-acyltransferase (decarboxylating), EC 2.3.1.41
   2-methylpropionyl-ACP,isobutyryl-ACP + H+ + Malonyl-[acyl-carrier protein] => 4-methyl-3-oxo-pentanoyl-ACP + acyl carrier protein + CO2  (cytosol)
   Genes: WCM_RS08510 and WCM_RS08490
   MetaNetX MNXR47568

44. 4-methyl-3-oxo-pentanoyl-ACPNADP+ oxidoreductase, EC 1.1.1.100
   4-methyl-3-oxo-pentanoyl-ACP + H+ + NADPH <=> 4-methyl-3-hydroxy-pentanoyl-ACP + NADP+  (cytosol)
   Genes: WCM_RS15015 or WCM_RS08500
   MetaNetX MNXR27684

45. 3-methylbutanoyl-ACPmalonyl-[acyl-carrier-protein] C-acyltransferase (decarboxylating), EC 2.3.1.41
   3-methylbutanoyl-ACP,isovaleryl-ACP + H+ + Malonyl-[acyl-carrier protein] => 5-methyl-3-oxo-hexanoyl-ACP + acyl carrier protein + CO2  (cytosol)
   Genes: WCM_RS08490 and WCM_RS08510
   MetaNetX MNXR47561

46. 5-methyl-3-oxo-hexanoyl-ACPNADP+ oxidoreductase, EC 1.1.1.100
   5-methyl-3-oxo-hexanoyl-ACP + H+ + NADPH <=> 5-methyl-3-hydroxy-hexanoyl-ACP + NADP+  (cytosol)
   Genes: WCM_RS15015 or WCM_RS08500
   MetaNetX MNXR27659

47. 5-methyl-3-hydroxy-hexanoyl-ACP hydro-lyase, EC 4.2.1.59
   5-methyl-3-hydroxy-hexanoyl-ACP => 5-methyl-trans-hex-2-enoyl-ACP + H2O  (cytosol)
   MetaNetX MNXR27660

48. 5-methyl-trans-hex-2-enoyl-ACPNAD+ oxidoreductase (A-specific), EC 1.3.1.9
   5-methyl-trans-hex-2-enoyl-ACP + H+ + NADH => 5-methyl-hexanoyl-ACP + NAD+  (cytosol)
   Genes: WCM_RS07530
   MetaNetX MNXR27713

49. 5-methyl-hexanoyl-ACPmalonyl-[acyl-carrier-protein] C-acyltransferase (decarboxylating), EC 2.3.1.41
   5-methyl-hexanoyl-ACP + H+ + Malonyl-[acyl-carrier protein] => 7-methyl-3-oxo-octanoyl-ACP + acyl carrier protein + CO2  (cytosol)
   Genes: WCM_RS08490 and WCM_RS08510
   MetaNetX MNXR47562

50. 7-methyl-3-oxo-octanoyl-ACPNADP+ oxidoreductase, EC 1.1.1.100
   7-methyl-3-oxo-octanoyl-ACP + H+ + NADPH <=> 7-methyl-3-hydroxy-octanoyl-ACP + NADP+  (cytosol)
   Genes: WCM_RS08500 or WCM_RS15015
   MetaNetX MNXR27663

51. 7-methyl-3-hydroxy-octanoyl-ACP hydro-lyase, EC 4.2.1.59
   7-methyl-3-hydroxy-octanoyl-ACP => 7-methyl-trans-oct-2-enoyl-ACP + H2O  (cytosol)
   MetaNetX MNXR27664

52. 7-methyl-trans-oct-2-enoyl-ACPNAD+ oxidoreductase (A-specific), EC 1.3.1.9
   7-methyl-trans-oct-2-enoyl-ACP + H+ + NADH => 7-methyl-octanoyl-ACP + NAD+  (cytosol)
   Genes: WCM_RS07530
   MetaNetX MNXR27714

53. 7-methyl-octanoyl-ACPmalonyl-[acyl-carrier-protein] C-acyltransferase (decarboxylating), EC 2.3.1.41
   7-methyl-octanoyl-ACP + H+ + Malonyl-[acyl-carrier protein] => 9-methyl-3-oxo-decanoyl-ACP + acyl carrier protein + CO2  (cytosol)
   Genes: WCM_RS08490 and WCM_RS08510
   MetaNetX MNXR47563

54. 9-methyl-3-oxo-decanoyl-ACPNADP+ oxidoreductase, EC 1.1.1.100
   9-methyl-3-oxo-decanoyl-ACP + H+ + NADPH <=> 9-methyl-3-hydroxy-decanoyl-ACP + NADP+  (cytosol)
   Genes: WCM_RS08500 or WCM_RS15015
   MetaNetX MNXR27667

55. 9-methyl-3-hydroxy-decanoyl-ACP hydro-lyase, EC 4.2.1.59
   9-methyl-3-hydroxy-decanoyl-ACP => 9-methyl-trans-dec-2-enoyl-ACP + H2O  (cytosol)
   MetaNetX MNXR27668

56. 9-methyl-trans-dec-2-enoyl-ACPNAD+ oxidoreductase (A-specific), EC 1.3.1.9
   9-methyl-trans-dec-2-enoyl-ACP + H+ + NADH => 9-methyl-decanoyl-ACP + NAD+  (cytosol)
   Genes: WCM_RS07530
   MetaNetX MNXR27715

57. 9-methyl-decanoyl-ACPmalonyl-[acyl-carrier-protein] C-acyltransferase (decarboxylating), EC 2.3.1.41
   9-methyl-decanoyl-ACP + H+ + Malonyl-[acyl-carrier protein] => 11-methyl-3-oxo-dodecanoyl-ACP + acyl carrier protein + CO2  (cytosol)
   Genes: WCM_RS08510 and WCM_RS08490
   MetaNetX MNXR47564

58. 11-methyl-3-oxo-dodecanoyl-ACPNADP+ oxidoreductase, EC 1.1.1.100
   11-methyl-3-oxo-dodecanoyl-ACP + H+ + NADPH <=> 11-methyl-3-hydroxy-dodecanoyl-ACP + NADP+  (cytosol)
   Genes: WCM_RS08500 or WCM_RS15015
   MetaNetX MNXR27671

59. 11-methyl-3-hydroxy-dodecanoyl-ACP hydro-lyase, EC 4.2.1.59
   11-methyl-3-hydroxy-dodecanoyl-ACP => 11-methyl-trans-dodec-2-enoyl-ACP + H2O  (cytosol)
   MetaNetX MNXR27672

60. 11-methyl-trans-dodec-2-enoyl-ACPNAD+ oxidoreductase (A-specific), EC 1.3.1.9
   11-methyl-trans-dodec-2-enoyl-ACP + H+ + NADH => 11-methyl-dodecanoyl-ACP + NAD+  (cytosol)
   Genes: WCM_RS07530
   MetaNetX MNXR27716

61. 4-methyl-3-oxo-hexanoyl-ACPmalonyl-[acyl-carrier-protein] C-acyltransferase (decarboxylating), EC 2.3.1.41
   2-methylbutanoyl-ACP,2-methylbutyryl-ACP + H+ + Malonyl-[acyl-carrier protein] => 4-methyl-3-oxo-hexanoyl-ACP + acyl carrier protein + CO2  (cytosol)
   Genes: WCM_RS08510 and WCM_RS08490
   MetaNetX MNXR47554

62. 4-methyl-3-oxo-hexanoyl-ACPNADP+ oxidoreductase, EC 1.1.1.100
   4-methyl-3-oxo-hexanoyl-ACP + H+ + NADPH <=> 4-methyl-3-hydroxy-hexanoyl-ACP + NADP+  (cytosol)
   Genes: WCM_RS08500 or WCM_RS15015
   MetaNetX MNXR27634

63. 4-methyl-3-hydroxy-hexanoyl-ACP hydro-lyase, EC 4.2.1.59
   4-methyl-3-hydroxy-hexanoyl-ACP => 4-methyl-trans-hex-2-enoyl-ACP + H2O  (cytosol)
   MetaNetX MNXR27635

64. 4-methyl-trans-hex-2-enoyl-ACPNAD+ oxidoreductase (A-specific), EC 1.3.1.9
   4-methyl-trans-hex-2-enoyl-ACP + H+ + NADH => 4-methyl-hexanoyl-ACP + NAD+  (cytosol)
   Genes: WCM_RS07530
   MetaNetX MNXR27707

65. 4-methyl-hexanoyl-ACPmalonyl-[acyl-carrier-protein] C-acyltransferase (decarboxylating), EC 2.3.1.41
   4-methyl-hexanoyl-ACP + H+ + Malonyl-[acyl-carrier protein] => 6-methyl-3-oxo-octanoyl-ACP + acyl carrier protein + CO2  (cytosol)
   Genes: WCM_RS08510 and WCM_RS08490
   MetaNetX MNXR47555

66. 6-methyl-3-oxo-octanoyl-ACPNADP+ oxidoreductase, EC 1.1.1.100
   6-methyl-3-oxo-octanoyl-ACP + H+ + NADPH <=> 6-methyl-3-hydroxy-octanoyl-ACP + NADP+  (cytosol)
   Genes: WCM_RS15015 or WCM_RS08500
   MetaNetX MNXR27638

67. 6-methyl-3-hydroxy-octanoyl-ACP hydro-lyase, EC 4.2.1.59
   6-methyl-3-hydroxy-octanoyl-ACP => 6-methyl-trans-oct-2-enoyl-ACP + H2O  (cytosol)
   MetaNetX MNXR27639

68. 6-methyl-trans-oct-2-enoyl-ACPNAD+ oxidoreductase (A-specific), EC 1.3.1.9
   6-methyl-trans-oct-2-enoyl-ACP + H+ + NADH => 6-methyl-octanoyl-ACP + NAD+  (cytosol)
   Genes: WCM_RS07530
   MetaNetX MNXR27708

69. 6-methyl-octanoyl-ACPmalonyl-[acyl-carrier-protein] C-acyltransferase (decarboxylating), EC 2.3.1.41
   6-methyl-octanoyl-ACP + H+ + Malonyl-[acyl-carrier protein] => 8-methyl-3-oxo-decanoyl-ACP + acyl carrier protein + CO2  (cytosol)
   Genes: WCM_RS08510 and WCM_RS08490
   MetaNetX MNXR47556

70. 8-methyl-3-oxo-decanoyl-ACPNADP+ oxidoreductase, EC 1.1.1.100
   8-methyl-3-oxo-decanoyl-ACP + H+ + NADPH <=> 8-methyl-3-hydroxy-decanoyl-ACP + NADP+  (cytosol)
   Genes: WCM_RS15015 or WCM_RS08500
   MetaNetX MNXR27642

71. 8-methyl-3-hydroxy-decanoyl-ACP hydro-lyase, EC 4.2.1.59
   8-methyl-3-hydroxy-decanoyl-ACP => 8-methyl-trans-dec-2-enoyl-ACP + H2O  (cytosol)
   MetaNetX MNXR27643

72. 8-methyl-trans-dec-2-enoyl-ACPNAD+ oxidoreductase (A-specific), EC 1.3.1.9
   8-methyl-trans-dec-2-enoyl-ACP + H+ + NADH => 8-methyl-decanoyl-ACP + NAD+  (cytosol)
   Genes: WCM_RS07530
   MetaNetX MNXR27709

73. 8-methyl-decanoyl-ACPmalonyl-[acyl-carrier-protein] C-acyltransferase (decarboxylating), EC 2.3.1.41
   8-methyl-decanoyl-ACP + H+ + Malonyl-[acyl-carrier protein] => 10-methyl-3-oxo-dodecanoyl-ACP + acyl carrier protein + CO2  (cytosol)
   Genes: WCM_RS08490 and WCM_RS08510
   MetaNetX MNXR47557

74. 10-methyl-3-oxo-dodecanoyl-ACPNADP+ oxidoreductase, EC 1.1.1.100
   10-methyl-3-oxo-dodecanoyl-ACP + H+ + NADPH <=> 10-methyl-3-hydroxy-dodecanoyl-ACP + NADP+  (cytosol)
   Genes: WCM_RS08500 or WCM_RS15015
   MetaNetX MNXR27646

75. 10-methyl-3-hydroxy-dodecanoyl-ACP hydro-lyase, EC 4.2.1.59
   10-methyl-3-hydroxy-dodecanoyl-ACP => 10-methyl-trans-dodec-2-enoyl-ACP + H2O  (cytosol)
   MetaNetX MNXR27647

76. 10-methyl-trans-dodec-2-enoyl-ACPNAD+ oxidoreductase (A-specific), EC 1.3.1.9
   10-methyl-trans-dodec-2-enoyl-ACP + H+ + NADH => 10-methyl-dodecanoyl-ACP + NAD+  (cytosol)
   Genes: WCM_RS07530
   MetaNetX MNXR27710

77. 4-methyl-pentanoyl-ACPmalonyl-[acyl-carrier-protein] C-acyltransferase (decarboxylating), EC 2.3.1.41
   4-methyl-pentanoyl-ACP + H+ + Malonyl-[acyl-carrier protein] => 6-methyl-3-oxo-heptanoyl-ACP + acyl carrier protein + CO2  (cytosol)
   Genes: WCM_RS08510 and WCM_RS08490
   MetaNetX MNXR47569

78. 6-methyl-3-oxo-heptanoyl-ACPNADP+ oxidoreductase, EC 1.1.1.100
   6-methyl-3-oxo-heptanoyl-ACP + H+ + NADPH <=> 6-methyl-3-hydroxy-heptanoyl-ACP + NADP+  (cytosol)
   Genes: WCM_RS08500 or WCM_RS15015
   MetaNetX MNXR27688

79. 3-oxoacyl-[acyl-carrier-protein] synthase (n-C6:0), EC 2.3.1.41
   Butyryl-ACP (n-C4:0ACP) + H+ + Malonyl-[acyl-carrier protein] => 3-Oxohexanoyl-[acyl-carrier protein] + acyl carrier protein + CO2  (cytosol)
   Genes: (WCM_RS08490 and WCM_RS08510) or WCM_RS01830
   MetaNetX MNXR81385

80. 3-oxoacyl-[acyl-carrier-protein] reductase (n-C6:0), EC 1.1.1.100
   3-Oxohexanoyl-[acyl-carrier protein] + H+ + NADPH <=> (R)-3-Hydroxyhexanoyl-[acyl-carrier protein] + NADP+  (cytosol)
   Genes: WCM_RS15015 or WCM_RS08500
   MetaNetX MNXR68190

81. 3-hydroxyacyl-[acyl-carrier-protein] dehydratase (n-C6:0), EC 4.2.1.59
   (R)-3-Hydroxyhexanoyl-[acyl-carrier protein] => H2O + trans-Hex-2-enoyl-[acyl-carrier protein]  (cytosol)
   MetaNetX MNXR68177

82. enoyl-[acyl-carrier-protein] reductase (NADH) (n-C6:0), EC 1.3.1.9
   H+ + NADH + trans-Hex-2-enoyl-[acyl-carrier protein] => Hexanoyl-ACP (n-C6:0ACP) + NAD+  (cytosol)
   Genes: WCM_RS07530
   MetaNetX MNXR68780

83. 3-oxoacyl-[acyl-carrier-protein] synthase (n-C8:0), EC 2.3.1.41
   H+ + Hexanoyl-ACP (n-C6:0ACP) + Malonyl-[acyl-carrier protein] => 3-Oxooctanoyl-[acyl-carrier protein] + acyl carrier protein + CO2  (cytosol)
   Genes: (WCM_RS08510 and WCM_RS08490) or WCM_RS01830
   MetaNetX MNXR81386

84. 3-oxoacyl-[acyl-carrier-protein] reductase (n-C8:0), EC 1.1.1.100
   3-Oxooctanoyl-[acyl-carrier protein] + H+ + NADPH <=> (R)-3-Hydroxyoctanoyl-[acyl-carrier protein] + NADP+  (cytosol)
   Genes: WCM_RS15015 or WCM_RS08500
   MetaNetX MNXR68191

85. 3-hydroxyacyl-[acyl-carrier-protein] dehydratase (n-C8:0), EC 4.2.1.59
   (R)-3-Hydroxyoctanoyl-[acyl-carrier protein] => H2O + trans-Oct-2-enoyl-[acyl-carrier protein]  (cytosol)
   MetaNetX MNXR68178

86. enoyl-[acyl-carrier-protein] reductase (NADH) (n-C8:0), EC 1.3.1.9
   H+ + NADH + trans-Oct-2-enoyl-[acyl-carrier protein] => NAD+ + Octanoyl-ACP (n-C8:0ACP)  (cytosol)
   Genes: WCM_RS07530
   MetaNetX MNXR68782

87. 6-methyl-heptanoyl-ACPmalonyl-[acyl-carrier-protein] C-acyltransferase (decarboxylating), EC 2.3.1.41
   6-methyl-heptanoyl-ACP + H+ + Malonyl-[acyl-carrier protein] => 8-methyl-3-oxo-nonanoyl-ACP + acyl carrier protein + CO2  (cytosol)
   Genes: WCM_RS08510 and WCM_RS08490
   MetaNetX MNXR47570

88. 8-methyl-3-oxo-nonanoyl-ACPNADP+ oxidoreductase, EC 1.1.1.100
   8-methyl-3-oxo-nonanoyl-ACP + H+ + NADPH <=> 8-methyl-3-hydroxy-nonanoyl-ACP + NADP+  (cytosol)
   Genes: WCM_RS15015 or WCM_RS08500
   MetaNetX MNXR27692

89. 8-methyl-nonanoyl-ACPmalonyl-[acyl-carrier-protein] C-acyltransferase (decarboxylating), EC 2.3.1.41
   8-methyl-nonanoyl-ACP + H+ + Malonyl-[acyl-carrier protein] => 10-methyl-3-oxo-undecanoyl-ACP + acyl carrier protein + CO2  (cytosol)
   Genes: WCM_RS08510 and WCM_RS08490
   MetaNetX MNXR47571

90. 10-methyl-3-oxo-undecanoyl-ACPNADP+ oxidoreductase, EC 1.1.1.100
   10-methyl-3-oxo-undecanoyl-ACP + H+ + NADPH <=> 10-methyl-3-hydroxy-undecanoyl-ACP + NADP+  (cytosol)
   Genes: WCM_RS15015 or WCM_RS08500
   MetaNetX MNXR27696

91. beta-ketoacyl-ACP synthase, EC 2.3.1.41
   Acetyl-ACP + H+ + Malonyl-[acyl-carrier protein] => acyl carrier protein + Acetoacetyl-ACP + CO2  (cytosol)
   Genes: (WCM_RS08490 and WCM_RS08510) or WCM_RS01830
   MetaNetX MNXR83172

92. 3-oxoacyl-[acyl-carrier-protein] reductase (n-C4:0), EC 1.1.1.100
   Acetoacetyl-ACP + H+ + NADPH <=> (3R)-3-Hydroxyacyl-[acyl-carrier protein] + NADP+  (cytosol)
   Genes: WCM_RS15015 or WCM_RS08500
   MetaNetX MNXR74285

93. 3-hydroxyacyl-[acyl-carrier-protein] dehydratase (n-C4:0), EC 4.2.1.59
   (3R)-3-Hydroxyacyl-[acyl-carrier protein] => But-2-enoyl-[acyl-carrier protein] + H2O  (cytosol)
   MetaNetX MNXR71008

94. enoyl-[acyl-carrier-protein] reductase (NADH) (n-C4:0), EC 1.3.1.9
   But-2-enoyl-[acyl-carrier protein] + H+ + NADH => Butyryl-ACP (n-C4:0ACP) + NAD+  (cytosol)
   Genes: WCM_RS07530

95. 12-methyl-trans-tridec-2-enoyl-ACPNAD+ oxidoreductase (A-specific), EC 1.3.1.9
   12-methyl-trans-tridec-2-enoyl-ACP + H+ + NADH => 12-methyl-tridecanoyl-ACP + NAD+  (cytosol)
   Genes: WCM_RS07530
   MetaNetX MNXR27723

96. 14-methyl-trans-pentadec-2-enoyl-ACPNAD+ oxidoreductase (A-specific), EC 1.3.1.9
   14-methyl-trans-pentadec-2-enoyl-ACP + H+ + NADH => 14-methyl-pentadecanoyl-ACP + NAD+  (cytosol)
   Genes: WCM_RS07530
   MetaNetX MNXR27724

97. 4-methyl-trans-pent-2-enoyl-ACPNAD+ oxidoreductase (A-specific), EC 1.3.1.9
   4-methyl-trans-pent-2-enoyl-ACP + H+ + NADH => 4-methyl-pentanoyl-ACP + NAD+  (cytosol)
   Genes: WCM_RS07530
   MetaNetX MNXR27719

98. 6-methyl-trans-hept-2-enoyl-ACPNAD+ oxidoreductase (A-specific), EC 1.3.1.9
   6-methyl-trans-hept-2-enoyl-ACP + H+ + NADH => 6-methyl-heptanoyl-ACP + NAD+  (cytosol)
   Genes: WCM_RS07530
   MetaNetX MNXR27720

99. 8-methyl-trans-non-2-enoyl-ACPNAD+ oxidoreductase (A-specific), EC 1.3.1.9
   8-methyl-trans-non-2-enoyl-ACP + H+ + NADH => 8-methyl-nonanoyl-ACP + NAD+  (cytosol)
   Genes: WCM_RS07530
   MetaNetX MNXR27721

100. 3-hydroxyacyl-CoA dehydratase (3-hydroxyisobutyryl-CoA), EC 4.2.1.17
   2-Methylprop-2-enoyl-CoA + H2O => (S)-3-Hydroxyisobutyryl-CoA  (cytosol)
   Genes: WCM_RS01740 or WCM_RS17345
   MetaNetX MNXR32870

101. 3-hydroxyacyl-CoA ((R)-3-hydroxybutanoyl-CoA), EC 4.2.1.55
   (R)-3-hydroxybutanoyl-CoA(4-) <=> crotonoyl-CoA(4-) + H2O  (cytosol)
   Genes: WCM_RS15025
   MetaNetX MNXR154

102. 3-hydroxyacyl-CoA dehydratase (3-hydroxybutanoyl-CoA), EC 4.2.1.17
   (S)-3-hydroxybutanoyl-CoA(4-) <=> crotonoyl-CoA(4-) + H2O  (cytosol)
   Genes: WCM_RS01740 or WCM_RS17345
   MetaNetX MNXR1863

103. 2-Methylprop-2-enoyl-CoA (2-Methylbut-2-enoyl-CoA), EC 4.2.1.17
   2-methylcrotonoyl-CoA(4-) + H2O <=> (2S,3S)-3-hydroxy-2-methylbutanoyl-CoA(4-)  (cytosol)
   Genes: WCM_RS17345 or WCM_RS01740
   MetaNetX MNXR1873

104. 3-hydroxyacyl-CoA dehydrogenase (2-Methylacetoacetyl-CoA), EC 1.1.1.35
   (2S,3S)-3-hydroxy-2-methylbutanoyl-CoA(4-) + NAD+ <=> 2-methylacetoacetyl-CoA(4-) + H+ + NADH  (cytosol)
   Genes: ((WCM_RS17345 or WCM_RS01740) and unknown gene) or (WCM_RS17345 or WCM_RS01740)
   MetaNetX MNXR2909

105. Fatty-Acid- Coenzyme A Ligase (Tetradecanoate), EC 6.2.1.3
   ATP + CoA + tetradecanoate (n-C14:0) => AMP + Diphosphate + Tetradecanoyl-CoA (n-C14:0CoA)  (cytosol)
   Genes: WP_001295492.1 or WCM_RS04885

106. C160 Fatty Acid Activation, EC 6.2.1.3
   ATP + CoA + Hexadecanoate (n-C16:0) => AMP + Palmitoyl-CoA (n-C16:0CoA) + Diphosphate  (cytosol)
   Genes: WP_001295492.1 or WCM_RS04885

107. Fatty-Acid- Coenzyme A Ligase (Hexadecenoate)
   ATP + CoA + Hexadecenoate (n-C16:1) <=> AMP + Hexadecenoyl-CoA (n-C16:1CoA) + Diphosphate  (cytosol)
   Genes: WP_001295492.1 or WCM_RS04885
   MetaNetX MNXR99156

108. C180 Fatty Acid Activation, EC 6.2.1.3
   ATP + CoA + octadecanoate (n-C18:0) => AMP + Diphosphate + Stearoyl-CoA (n-C18:0CoA)  (cytosol)
   Genes: WCM_RS04885 or WP_001295492.1

109. C181 Fatty Acid Activation, EC 6.2.1.3
   ATP + CoA + octadecenoate (n-C18:1) => AMP + Octadecenoyl-CoA (n-C18:1CoA) + Diphosphate  (cytosol)
   Genes: WCM_RS04885 or WP_001295492.1

110. fatty-acid--CoA ligase (ANTEISO15), EC 6.2.1.3
   ATP + CoA + Fatty acid (Anteiso-C15:0) <=> fa4coa,Anteiso-C15:0 CoA Anteisopentadecanoyl-CoA + AMP + Diphosphate  (cytosol)
   Genes: WCM_RS04885 or WP_001295492.1
   MetaNetX MNXR27602

111. fatty-acid--CoA ligase (ANTEISO17), EC 6.2.1.3
   ATP + CoA + Fatty acid (Anteiso-C17:0) <=> fa12coa,Anteiso-C17:0 CoA Anteisoheptadecanoyl-CoA + AMP + Diphosphate  (cytosol)
   Genes: WCM_RS04885 or WP_001295492.1
   MetaNetX MNXR27605

112. fatty-acid--CoA ligase (ISO14), EC 6.2.1.3
   ATP + CoA + Fatty acid (Iso-C14:0) <=> AMP + fa1coa,Iso-C14:0 CoA Isotetradecanoyl-CoA + Diphosphate  (cytosol)
   Genes: WCM_RS04885 or WP_001295492.1
   MetaNetX MNXR27601

113. fatty-acid--CoA ligase (ISO15), EC 6.2.1.3
   ATP + CoA + Fatty acid (Iso-C15:0) <=> AMP + fa3coa,Iso-C15:0 CoA Isopentadecanoyl-CoA + Diphosphate  (cytosol)
   Genes: WP_001295492.1 or WCM_RS04885
   MetaNetX MNXR27603

114. fatty-acid--CoA ligase (ISO16), EC 6.2.1.3
   ATP + CoA + Fatty acid (iso-C16:0) <=> AMP + fa6coa,Iso-C16:0 CoA Isohexadecanoyl-CoA + Diphosphate  (cytosol)
   Genes: WP_001295492.1 or WCM_RS04885
   MetaNetX MNXR27604

115. fatty-acid--CoA ligase (ISO17), EC 6.2.1.3
   ATP + CoA + Fatty acid (Iso-C17:0) <=> AMP + fa11coa, Iso-C17:0 CoA Isoheptadecanoyl-CoA + Diphosphate  (cytosol)
   Genes: WP_001295492.1 or WCM_RS04885
   MetaNetX MNXR27606

116. 3-hydroxyacyl-CoA dehydrogenase (acetoacetyl-CoA), EC 1.1.1.35
   Acetoacetyl-CoA + H+ + NADH <=> (S)-3-hydroxybutanoyl-CoA(4-) + NAD+  (cytosol)
   Genes: (unknown gene and (WCM_RS01740 or WCM_RS17345)) or (WCM_RS17345 or WCM_RS01740)
   MetaNetX MNXR2899

117. 3-hydroxyacyl-CoA dehydrogenase (3-oxohexanoyl-CoA), EC 1.1.1.35
   3-Oxohexanoyl-CoA + H+ + NADH <=> (S)-3-Hydroxyhexanoyl-CoA + NAD+  (cytosol)
   Genes: (unknown gene and (WCM_RS01740 or WCM_RS17345)) or (WCM_RS17345 or WCM_RS01740)
   MetaNetX MNXR2901

118. 3-hydroxyacyl-CoA dehydrogenase (3-oxooctanoyl-CoA), EC 1.1.1.35
   3-Oxooctanoyl-CoA + H+ + NADH <=> (S)-3-Hydroxyoctanoyl-CoA + NAD+  (cytosol)
   Genes: ((WCM_RS01740 or WCM_RS17345) and unknown gene) or (WCM_RS01740 or WCM_RS17345)
   MetaNetX MNXR2902

119. 3-hydroxyacyl-CoA dehydratase (3-hydroxyoctanoyl-CoA), EC 4.2.1.17
   (S)-3-Hydroxyoctanoyl-CoA <=> H2O + trans-Oct-2-enoyl-CoA  (cytosol)
   Genes: WCM_RS01740 or WCM_RS17345
   MetaNetX MNXR1867

120. 3-hydroxyacyl-CoA dehydrogenase (3-oxodecanoyl-CoA), EC 1.1.1.35
   3-Oxodecanoyl-CoA + H+ + NADH <=> (S)-3-Hydroxydecanoyl-CoA + NAD+  (cytosol)
   Genes: (unknown gene and (WCM_RS01740 or WCM_RS17345)) or (WCM_RS01740 or WCM_RS17345)
   MetaNetX MNXR2903

121. 3-hydroxyacyl-CoA dehydratase (3-hydroxydecanoyl-CoA), EC 4.2.1.17
   (S)-3-Hydroxydecanoyl-CoA <=> trans-Dec-2-enoyl-CoA + H2O  (cytosol)
   Genes: WCM_RS17345 or WCM_RS01740
   MetaNetX MNXR1868

122. 3-hydroxyacyl-CoA dehydrogenase (3-oxododecanoyl-CoA), EC 1.1.1.35
   3-Oxododecanoyl-CoA + H+ + NADH <=> (S)-3-Hydroxydodecanoyl-CoA + NAD+  (cytosol)
   Genes: (unknown gene and (WCM_RS17345 or WCM_RS01740)) or (WCM_RS01740 or WCM_RS17345)
   MetaNetX MNXR2904

123. 3-hydroxyacyl-CoA dehydratase (3-hydroxydodecanoyl-CoA), EC 4.2.1.17
   (S)-3-Hydroxydodecanoyl-CoA <=> trans-Dodec-2-enoyl-CoA + H2O  (cytosol)
   Genes: WCM_RS01740 or WCM_RS17345
   MetaNetX MNXR1869

124. 3-hydroxyacyl-CoA dehydrogenase (3-oxotetradecanoyl-CoA), EC 1.1.1.35
   3-Oxotetradecanoyl-CoA + H+ + NADH <=> (S)-3-Hydroxytetradecanoyl-CoA + NAD+  (cytosol)
   Genes: (unknown gene and (WCM_RS01740 or WCM_RS17345)) or (WCM_RS17345 or WCM_RS01740)
   MetaNetX MNXR2905

125. 3-hydroxyacyl-CoA dehydratase (3-hydroxytetradecanoyl-CoA), EC 4.2.1.17
   (S)-3-Hydroxytetradecanoyl-CoA <=> H2O + trans-Tetradec-2-enoyl-CoA  (cytosol)
   Genes: WCM_RS17345 or WCM_RS01740
   MetaNetX MNXR1870

126. 3-hydroxyacyl-CoA dehydrogenase (3-oxohexadecanoyl-CoA), EC 1.1.1.35
   3-oxopalmitoyl-CoA(4-) + H+ + NADH <=> (S)-3-Hydroxyhexadecanoyl-CoA + NAD+  (cytosol)
   Genes: ((WCM_RS17345 or WCM_RS01740) and unknown gene) or (WCM_RS01740 or WCM_RS17345)
   MetaNetX MNXR2906

127. 3-hydroxyacyl-CoA dehydratase (3-hydroxyhexadecanoyl-CoA), EC 4.2.1.17
   (S)-3-Hydroxyhexadecanoyl-CoA <=> H2O + trans-Hexadec-2-enoyl-CoA  (cytosol)
   Genes: WCM_RS01740 or WCM_RS17345
   MetaNetX MNXR1871

128. 3-hydroxyadipyl-CoA dehydrogenase (NADH), EC 1.1.1.35
   (3S)-3-Hydroxyadipyl-CoA + NAD+ => H+ + NADH + 3-Oxoadipyl-CoA  (cytosol)
   Genes: (unknown gene and (WCM_RS17345 or WCM_RS01740)) or (WCM_RS01740 or WCM_RS17345)
   MetaNetX MNXR60328

129. Palmitoyl Coenzyme A Hydrolase
   docosanoylcoa + H2O <=> CoA + Behenic acid + H+  (cytosol)
   Genes: WCM_RS02915 or WCM_RS12490
   MetaNetX MNXR103463

130. Palmitoyl Coenzyme A Hydrolase, EC 3.1.2.2
   H2O + tetracosanoyl-CoA (n-C24:0CoA) <=> CoA + H+ + lignocerate  (cytosol)
   Genes: WCM_RS12490 or WCM_RS02915

131. RE3237
   H2O + nervonyl coenzyme A <=> CoA + H+ + nervonate  (cytosol)
   Genes: WCM_RS12490 or WCM_RS02915
   MetaNetX MNXR103843

132. RE3238
   11-cis-eicosenoyl-CoA + H2O <=> Eicosenoic acid + CoA + H+  (cytosol)
   Genes: WCM_RS02915 or WCM_RS12490
   MetaNetX MNXR103844

133. RE3239
   cis-13-docosenoyl-CoA + H2O <=> CoA + docosenoic acid (C22:1) + H+  (cytosol)
   Genes: WCM_RS12490 or WCM_RS02915
   MetaNetX MNXR103845